AGORA 1.03 Lactobacillus amylovorus GRL 1112: genome-scale metabolic model of Lactobacillus amylovorus GRL 1112
AGORA reconstructs the metabolism of human gut microbes semi-automatically (Magnusdottir et al. 2017, PMID 27893703).

The model has 1048 reactions, 951 metabolites and 555 genes. Metabolites by compartment: cytosol 802, extracellular space 149.

Subsystems (reactions, genes):
- Exchange/demand reaction: 160, 118
- Transport, extracellular: 152, 101
- Glycerophospholipid metabolism: 108, 17
- Fatty acid synthesis: 76, 1
- Nucleotide interconversion: 65, 26
- Cell wall biosynthesis: 65, 25
- Glycolysis/gluconeogenesis: 29, 38
- Starch and sucrose metabolism: 23, 12
- Folate metabolism: 18, 10
- Peptide metabolism: 18, 2
- Pentose phosphate pathway: 17, 19
- Pyruvate metabolism: 16, 20
- Methionine and cysteine metabolism: 15, 15
- Pyrimidine synthesis: 14, 17
- Fructose and mannose metabolism: 13, 13
- NAD metabolism: 12, 12
- CoA synthesis: 11, 9
- Arginine and proline metabolism: 11, 9
- Purine synthesis: 11, 13
- Glycine, serine, alanine, and threonine metabolism: 11, 14
- Terpenoid backbone biosynthesis: 11, 2
- Aminosugar metabolism: 10, 9
- Lysine metabolism: 8, 7
- Fatty acid oxidation: 8, 2
- Alanine and aspartate metabolism: 8, 11
- Pyrimidine catabolism: 8, 3
- Vitamin B2 metabolism: 8, 8
- Citric acid cycle: 8, 8
- Vitamin B12 metabolism: 7, 2
- Valine, leucine, and isoleucine metabolism: 7, 2
- Propanoate metabolism: 6, 10
- Purine catabolism: 6, 8
- Squalene and cholesterol synthesis: 6, 8
- Galactose metabolism: 6, 10
- Plant polysaccharide degradation: 6, 4
- Thiamine metabolism: 6, 7
- Vitamin B6 metabolism: 5, 5
- Pentose and glucuronate interconversions: 5, 7
- Reactions with no subsystem: 5, 10
- Ubiquinone and other terpenoid-quinone biosynthesis: 5, 0
- Tyrosine metabolism: 4, 6
- Tryptophan metabolism: 4, 2
- Nucleotide salvage pathway: 4, 7
- Urea cycle: 4, 5
- Cholesterol metabolism: 4, 2
- Glyoxylate and dicarboxylate metabolism: 4, 3
- Bile acid metabolism: 4, 2
- Lipopolysaccharide biosynthesis: 3, 3
- Phenylalanine metabolism: 3, 4
- Benzoate degradation: 2, 2
- Glutathione metabolism: 2, 2
- Histidine metabolism: 2, 2
- Nucleotide sugar metabolism: 2, 2
- Glutamate metabolism: 2, 2
- Miscellaneous: 2, 0
- Unassigned: 2, 3
- Butanoate metabolism: 2, 1
- Sulfur metabolism: 2, 4
- beta-Alanine metabolism: 1, 1
- Ascorbate and aldarate metabolism: 1, 1
- tRNA Charging: 1, 1
- Tetrahydrobiopterin metabolism: 1, 0
- O-Glycan degradation: 1, 2
- Nitrogen metabolism: 1, 1
- Oxidative phosphorylation: 1, 1
- Vitamin A metabolism: 1, 3
- ROS detoxification: 1, 1
- Others: 1, 1
- CoA catabolism: 1, 1
- Bile acid synthesis: 1, 3

Biomass reaction biomass107: 0.0079397 10-Formyltetrahydrofolate + 0.0079397 2-Demethylmenaquinone 8 + 0.0079397 5-Methyltetrahydrofolate + 0.0079397 acyl carrier protein + 0.0018061 Peptidoglycan polymer (n subunits) + 0.0079397 Adenosylcobalamin + 0.0018061 Anteisoheptadecanoyllipoteichoic acid (n=24), linked, unsubstituted + 0.0018061 Anteisoheptadecanoyllipoteichoic acid (n=24), linked, N-acetyl-D-glucosamine + 0.0018061 Anteisoheptadecanoyllipoteichoic acid (n=24), linked, D-alanine substituted + 0.0018061 Anteisoheptadecanoyllipoteichoic acid (n=24), linked, glucose substituted + 0.26756 L-alanine + 0.0079397 S-Adenosyl-L-methionine + 0.1934 L-argininium(1+) + 0.14833 L-asparagine + 0.14833 L-aspartate(1-) + 41.2914 ATP + 0.0079397 calcium(2+) + 0.0079397 Chloride + 0.0085871 cardiolipin (tetraoctadecanoyl, n-C18:0) + 0.0085871 cardiolipin (14-methyl-hexadecanoyl, anteiso-C17) + 0.0085871 cardiolipin (15-methyl-hexadecanoyl, iso-C17) + 0.0079397 Coenzyme A + 0.0079397 Co2+ + 0.026124 CTP + 0.0079397 Cu2+ + 0.056954 L-cysteine + 0.016611 dATP + 0.010266 dCTP + 0.010266 dGTP + DNA replication + 0.016611 dTTP + 0.0079397 Flavin adenine dinucleotide oxidized + 0.0079397 Fe2+ + 0.0079397 Fe3+ + 0.26101 L-glutamine + 0.26101 L-glutamate(1-) + 0.40933 Glycine + 0.0018061 glycerol teichoic acid (n=45), linked, unsubstituted + 0.0018061 glycerol teichoic acid (n=45), linked, D-ala substituted + 0.0018061 glycerol teichoic acid (n=45), linked, glucose substituted + 0.0079397 Reduced glutathione + 0.042403 GTP + 41.257 proton + 0.081948 L-histidine + 0.0018061 Isoheptadecanoyllipoteichoic acid (n=24), linked, unsubstituted + 0.0018061 Isoheptadecanoyllipoteichoic acid (n=24), linked, N-acetyl-D-glucosamine + 0.0018061 Isoheptadecanoyllipoteichoic acid (n=24), linked, D-alanine substituted + 0.0018061 Isoheptadecanoyllipoteichoic acid (n=24), linked, glucose substituted + 0.27043 L-isoleucine + 0.0079397 potassium + 0.34746 L-leucine + 0.3237 L-lysinium(1+) + 0.1135 L-methionine + 0.0079397 magnesium + 0.0079397 Mn2+ + 0.0079397 Menaquinone 8 + 0.0079397 Nicotinamide adenine dinucleotide + 0.0079397 Nicotinamide adenine dinucleotide phosphate + 0.0085871 phosphatidylethanolamine (dioctadecanoyl, n-C18:0) + 0.0085871 Phosphatidylethanolamine (14-methyl-hexadecanoyl, anteiso-C17) + 0.0085871 Phosphatidylethanolamine (15-methyl-hexadecanoyl, iso-C17) + 0.0085871 Phosphatidylglycerol (dioctadecanoyl, n-C18:0) + 0.0085871 Phosphatidylglycerol (14-methyl-hexadecanoyl, anteiso-C17) + 0.0085871 Phosphatidylglycerol (15-methyl-hexadecanoyl, iso-C17) + 0.17619 L-phenylalanine + 0.0079397 Protoheme + 0.16103 L-proline + Protein biosynthesis + 0.0079397 Putrescine + 0.0079397 Pyridoxal 5-phosphate + 0.0079397 Ubiquinone-8 + 0.0079397 Riboflavin + RNA transcription + 0.21675 L-serine + 0.0079397 Siroheme + 0.0079397 sulfate + 0.0079397 Spermidine + 0.0018061 Stearoyllipoteichoic acid (n=24), linked, unsubstituted + 0.0018061 Stearoyllipoteichoic acid (n=24), linked, N-acetyl-D-glucosamine + 0.0018061 Stearoyllipoteichoic acid (n=24), linked, D-alanine substituted + 0.0018061 Stearoyllipoteichoic acid (n=24), linked, glucose substituted + 0.0018061 minor teichoic acid (acetylgalactosamine glucose phosphate, n=30) + 0.0079397 5,6,7,8-Tetrahydrofolate + 0.0079397 Thiamine diphosphate + 0.18684 L-threonine + 0.054496 L-tryptophan + 0.11104 L-tyrosine + 0.0018061 Undecaprenyl diphosphate + 0.028225 UTP + 0.30772 L-valine + 0.0079397 Zinc => 0.0072242 Peptidoglycan polymer (n-1 subunits) + 41.257 ADP + 0.0079397 apoprotein + Produced biomass + 0.0079397 Cobinamide + 0.0079397 5,6-Dimethylbenzimidazole + 45.354 Water + 41.2491 hydrogenphosphate + 0.1849 Diphosphate